Starch and sucrose metabolism in Homo sapiens
Subsystem of MDAMB_231 (SysBioChalmers/EnzymeConstrained_humanModels), a genome-scale metabolic model of Homo sapiens. It holds 28 reactions and 17 genes.

- H2O + maltose => 2 glucose in the extracellular. HMR_3989 (EC 3.2.1.20), encoded by GAA or GANC. PMID 1885588, 2141837, 3128290, 6362728, 7358666.
- H2O + 2 NAD+ + UDP-glucose => 3 H+ + 2 NADH + UDP-glucuronate in the cytosol. HMR_4122 (EC 1.1.1.22), encoded by UGDH. PMID 9737970, 9850599.
- H2O + trehalose => 2 glucose in the extracellular. HMR_4837 (EC 3.2.1.28), encoded by PGGHG. PMID 5125320, 8222277, 8773341, 9427547.
- UDP-glucose => UDP + glycogen in the cytosol. HMR_9727 (EC 2.4.1.11), encoded by GYS1 or PPP1R3C or PPP1R3B.
- H2O + maltodecaose => fructose + maltononaose in the cytosol. HMR_8568 (EC 3.2.1.1), encoded by AMY2B.
- 2 H2O + maltononaose => 2 fructose + maltoheptaose in the cytosol. Alpha-Amylase (EC 3.2.1.1), encoded by AMY2B.
- H2O + maltoheptaose => fructose + maltohexaose in the cytosol. Alpha-Amylase (EC 3.2.1.1), encoded by AMY2B.
- H2O + maltohexaose => fructose + maltopentaose in the cytosol. Alpha-Amylase (EC 3.2.1.1), encoded by AMY2B.
- H2O + maltopentaose => fructose + maltotetraose in the cytosol. Alpha-Amylase (EC 3.2.1.1), encoded by AMY2B.
- H2O + maltotetraose => fructose + maltotriose in the cytosol. Alpha-Amylase (EC 3.2.1.1), encoded by AMY2B.
- H2O + maltotriose => glucose + maltose in the cytosol. HMR_8591 (EC 3.2.1.20), encoded by GANC.
- H2O + maltose => 2 glucose in the cytosol. HMR_8587 (EC 3.2.1.20), encoded by GANC.
- H2O + maltotriose => glucose + maltose in the lysosome. HMR_8592 (EC 3.2.1.20), encoded by GAA.
- H2O + maltose => 2 glucose in the lysosome. HMR_8589 (EC 3.2.1.20), encoded by GAA.
- 8 H2O + glycogenin G4G7 => 8 glucose + Glycogen, Structure 4 (Glycogenin-1,6-{2[1,4-Glc], [1,4-Glc]}) in the extracellular. Alpha-Amylase, Extracellular (Glygn2 -> Glygn4) (EC 3.2.1.1), encoded by SLC3A2.
- H2O + trehalose => 2 glucose in the cytosol. Alpha, Alpha-Trehalase (EC 3.2.1.28), encoded by PGGHG.
- H2O + UDP-glucose => 2 H+ + UMP + glucose-1-phosphate in the extracellular. UDPglucose Pyrophosphohydrolase (EC 3.6.1.45), encoded by ENPP1. PMID 11579996, 11946484, 12429023, 12846830, 1315502, 2822037, 2848456, 3001038, 4403504, 7532398, 7860751, 8001561.
- glycogenin + 8 UDP-glucose => glycogenin G8 + 8 UDP in the cytosol. HMR_5395 (EC 2.4.1.186), encoded by GYG2 or GYG1. PMID 12133002, 4475632, 5810070.
- glycogenin G8 + 3 UDP-glucose => glycogenin G11 + 3 UDP in the cytosol. HMR_5396 (EC 2.4.1.11), encoded by GYG2 or GYS1 or GYG1. PMID 12133002, 4475632, 5810070.
- glycogenin G11 => glycogenin G4G7 in the cytosol. HMR_5397 (EC 2.4.1.18), encoded by GBE1. PMID 12133002, 4475632, 5810070.
- glycogenin G4G7 + 3 Pi => 3 glucose-1-phosphate + glycogenin G4G4 in the cytosol. HMR_5398 (EC 2.4.1.1), encoded by PYGL or PYGB. PMID 12133002, 4475632, 5810070.
- 1,3-bisphospho-D-glycerate + glucose-1-phosphate => 3-phospho-D-glycerate + glucose-1,6-bisphosphate in the cytosol. 3-Phospho-D-Glyceroyl-Phosphate:Alpha-D-Glucose-1-Phosphate 6-Phosphotransferase (EC 2.7.1.106), encoded by PGM2L1.
- glycogenin G4G4 => glycogenin G7G1 in the cytosol. HMR_5399 (EC 2.4.1.25), encoded by AGL. PMID 12133002, 4475632, 5810070.
- glycogenin G7G1 + H2O => glucose + glycogenin G7 in the cytosol. HMR_5400 (EC 3.2.1.33), encoded by AGL. PMID 12133002, 4475632, 5810070.
- glycogenin G7 + 7 Pi => 7 glucose-1-phosphate + glycogenin in the cytosol. HMR_5401 (EC 2.4.1.1), encoded by PYGL or PYGB. PMID 12133002, 4475632, 5810070.
- glycogenin G7 + 7 H2O => 7 glucose + Tyr-194 Of Apo-Glycogenin Protein (Primer For Glycogen Synthesis) in the cytosol. Glycogen Phosphorylase (Amyls -> Glc-D) (EC 2.4.1.1), encoded by PYGL or PYGB. PMID 3346228.
- 8 UDP-glucose + Tyr-194 Of Apo-Glycogenin Protein (Primer For Glycogen Synthesis) => glycogenin + 8 H+ + 8 UDP in the cytosol. Glycogenin Self-Glucosylation, encoded by (GYS1 and GYG1) or (GYG2 and GYS1). PMID 15238248, 8602861, 9857012.
- glycogenin G4G4 + H2O => glucose + glycogenin G7 in the cytosol. Glycogen Debranching Enzyme (EC 3.2.1.33), encoded by AGL. PMID 1374391.

Genes: GAA, GANC, UGDH, PGGHG, GYG2, GYG1, GYS1, PPP1R3C, PPP1R3B, GBE1, PYGL, PYGB, AGL, AMY2B, PGM2L1, SLC3A2, ENPP1